ecModel (SysBioChalmers/EnzymeConstrained_humanModels): Glucocorticoid biosynthesis
Organism: Homo sapiens
11 reactions and 6 genes.
The model file names no subsystems; reactions are grouped by the subsystem or pathway that their identifiers have in BiGG, VMH, KEGG or MetaCyc, so a group may be only a fragment of its pathway.

1. (arm) (arm_HMR_1979)
   NAD+ + pregnenolone -> pmet_HMR_1979  (cytosol)
   Genes: HSD3B1 or HSD3B2

2. (arm) (arm_HMR_1980)
   pregn-5-ene-3,20-dione -> pmet_HMR_1980  (cytosol)
   Genes: HSD3B1 or HSD3B2

3. (No1) (HMR_1981No1)
   H+ [cytosol] + NADPH [cytosol] + O2 [cytosol] + progesterone [cytosol] + 0.00575109 prot_P05093 [extracellular] -> 17alpha-hydroxyprogesterone [cytosol] + H2O [cytosol] + NADP+ [cytosol]
   Genes: CYP17A1

4. (arm) (arm_HMR_1985)
   17alpha-hydroxyprogesterone + H+ + NADPH + O2 -> pmet_HMR_1985  (cytosol)
   Genes: CYP17A1 or BCO2

5. (No1) (HMR_1988No1)
   17alpha-hydroxyprogesterone [cytosol] + H+ [cytosol] + NADPH [cytosol] + O2 [cytosol] + 6.94444e-05 prot_P08686 [extracellular] -> 11-deoxycortisol [cytosol] + H2O [cytosol] + NADP+ [cytosol]
   Genes: CYP21A2

6. (arm) (arm_HMR_1987)
   17alpha-hydroxyprogesterone + H+ + NADPH + O2 -> pmet_HMR_1987  (endoplasmic reticulum)
   Genes: CYP17A1 or BCO2

7. (No1) (HMR_1996No1)
   cortisol [cytosol] + NADP+ [cytosol] + 0.00146199 prot_P28845 [extracellular] -> cortisone [cytosol] + H+ [cytosol] + NADPH [cytosol]
   Genes: HSD11B1

8. (arm) (arm_HMR_1999)
   cortisol + H+ + NADPH + O2 -> pmet_HMR_1999  (cytosol)
   Genes: CYP17A1 or BCO2

9. (arm) (arm_HMR_2000)
   cortisol + H+ + NADPH + O2 -> pmet_HMR_2000  (mitochondria)
   Genes: CYP17A1 or BCO2

10. (arm) (arm_HMR_2001)
   cortisol + H+ + NADPH + O2 -> pmet_HMR_2001  (endoplasmic reticulum)
   Genes: CYP17A1 or BCO2

11. (reversible) (arm) (arm_HMR_1987_REV)
   4-androstene-3,17-dione + acetate + H2O + NADP+ -> pmet_HMR_1987_REV  (endoplasmic reticulum)
   Genes: CYP17A1 or BCO2